One subsystem of M_acetivorans_iMB745 (ankueken/SCC), a genome-scale metabolic model of Methanosarcina acetivorans C2A: 5 reactions and 5 genes.
The model file names no subsystems; reactions are grouped by the subsystem or pathway that their identifiers have in BiGG, VMH, KEGG or MetaCyc, so a group may be only a fragment of its pathway.

1. Malic enzyme (NAD), EC 1.1.1.38, 1.1.1.39
   mal-L + nad <-> co2 + nadh + pyr  (cytoplasm)
   Genes: MA_RS09010

2. Malic enzyme (NADP), EC 1.1.1.40
   mal-L + nadp <-> co2 + nadph + pyr  (cytoplasm)
   Genes: MA_RS09010

3. Inorganic diphosphatase, EC 3.6.1.1
   h2o + ppi -> h + 2 pi  (cytoplasm)
   Genes: MA_RS13950

4. Inorganic triphosphatase, EC 3.6.1.25
   h2o + pppi -> h + pi + ppi  (cytoplasm)
   Genes: MA_RS00425 or MA_RS12185

5. Phosphoenolpyruvate carboxylase, EC 4.1.1.31
   co2 + h2o + pep -> h + oaa + pi  (cytoplasm)
   Genes: ppcA

Genes: MA_RS09010, MA_RS13950, MA_RS00425, MA_RS12185, ppcA

Subsystem: Anaplerotic Reactions